563192.3 (emmamglass/ProbioticsAndWomensHealth): Exchange and demand reactions
Organism: Bilophila wadsworthia 3_1_6
49 reactions.

Boundary reactions, extracellular, both ways: Na+; D-Fructose; Riboflavin; Cl-; L-Methionine; Adenosine; Mn2+; Thiamin; Co2+; K+; Oxaloacetate; Mg; L-Histidine; Ca2+; L-Tryptophan; L-Tyrosine; Phosphate; L-Valine; Citrate; Citrulline; L-Leucine; L-Asparagine; BIOT; Fe2+; Folate; PAN; Pyridoxol; Tetrathionate; L-Phenylalanine; D-Ribose; H2O; H+; D-mannose-6-phosphate; Sulfite; methymenaquinol 7; L-Alanine; L-Arginine; L-Aspartate; L-Cysteine; L-Glutamine; L-Glutamate; Glycine; L-Isoleucine; L-Lysine; L-Proline; L-Serine; L-Threonine; D-Glucose.
Boundary reactions, cytosol, leaves the system: Biomass.